One subsystem of Model Exported from COBRA Toolbox (emilpaulitz/PCM), a genome-scale metabolic model of an organism or community that the file does not name: 44 reactions and 21 genes.

- H2O, water + 2 Adenosine 5-triphosphate + Glutamine + Bicarbonate + 3.20553 prot_G00402 + 1.25706 prot_G00697 => 2 Adenosine 5-diphosphate + Orthophosphate + Glutamate + 2 H+, proton + Carbamoyl phosphate in the chloroplast. CBP synthase (EC 6.3.5.5), encoded by ATShahdara_1G36660 and ATShahdara_3G36900. Rhea 18633, 18634; KEGG R00575; MetaNetX MNXR96485.
- Adenosine 5-diphosphate + N-Acetyl-L-glutamate 5-phosphate + 0.04492 prot_G00890 => Adenosine 5-triphosphate + H+, proton + N-Acetyl-L-glutamate in the chloroplast. ATP:N-acetyl-L-glutamate 5-phosphotransferase (reversible) (EC 2.7.2.8), encoded by ATShahdara_3G53150. Rhea 14629, 14630; KEGG R02649; MetaNetX MNXR95256.
- H2O, water + 2 Adenosine 5-triphosphate + CO2, carbon dioxide + Ammonia + 6.30003 prot_Q42601 => 2 Adenosine 5-diphosphate + Orthophosphate + 3 H+, proton + Carbamoyl phosphate in the chloroplast. carbon-dioxide:ammonia ligase (ADP-forming,carbamate-phosphorylating) (EC 6.3.4.16), encoded by At1g29900. KEGG R00149; MetaNetX MNXR96884. Imported from aragem model, gpr from Uniprot
- NADH + alpha-Ketoglutarate, 2-Oxoglutarate + H+, proton + Ammonia + 0.168154 prot_Q9LV03 => H2O, water + Glutamate + NAD+ in the chloroplast. L-glutamate:NAD+ oxidoreductase (deaminating) (reversible) (EC 1.4.1.14, 1.4.1.2, 1.4.1.3), encoded by At5g53460. Rhea 15133, 15134; KEGG R00243; MetaNetX MNXR144972. Imported from aragem model, gpr from Uniprot
- H2O, water + Glutamate + NAD+ + 0.414779 prot_Q9LV03 => NADH + alpha-Ketoglutarate, 2-Oxoglutarate + H+, proton + Ammonia in the chloroplast. L-glutamate:NAD+ oxidoreductase (deaminating) (EC 1.4.1.14, 1.4.1.2, 1.4.1.3), encoded by At5g53460. Rhea 15133, 15134; KEGG R00243; MetaNetX MNXR144972. Imported from aragem model, gpr from Uniprot
- NADPH + alpha-Ketoglutarate, 2-Oxoglutarate + H+, proton + Ammonia + 0.447731 prot_standard => H2O, water + NADP+ + Glutamate in the chloroplast. L-glutamate:NADP+ oxidoreductase (deaminating) (reversible) (EC 1.4.1.13, 1.4.1.3, 1.4.1.4), no gene assigned. Rhea 11612, 11613; KEGG R00248; MetaNetX MNXR100086. Imported from aragem model, gpr from Uniprot
- H2O, water + NADP+ + Glutamate + 0.447731 prot_standard => NADPH + alpha-Ketoglutarate, 2-Oxoglutarate + H+, proton + Ammonia in the chloroplast. L-glutamate:NADP+ oxidoreductase (deaminating) (EC 1.4.1.13, 1.4.1.3, 1.4.1.4), no gene assigned. Rhea 11612, 11613; KEGG R00248; MetaNetX MNXR100086. Imported from aragem model, gpr from Uniprot
- alpha-Ketoglutarate, 2-Oxoglutarate + Aspartate + 0.0205236 prot_G00607 => Glutamate + Oxaloacetate in the chloroplast. L-Aspartate:2-oxoglutarate aminotransferase (EC 2.6.1.1), encoded by ATShahdara_2G21450. Rhea 21824, 21825; KEGG R00355; MetaNetX MNXR192556.
- [FA0705] CoA 2:0 [Acetyl coenzyme A] + Glutamate + H+, proton + 23.9241 prot_Q84JF4 => N-Acetyl-L-glutamate + CoA in the chloroplast. acetyl-CoA:L-glutamate N-acetyltransferase (EC 2.3.1.1), encoded by At2g22910. Rhea 24292, 24293; KEGG R00259; MetaNetX MNXR190531.
- N-Acetyl-L-glutamate + CoA + 23.9241 prot_Q84JF4 => [FA0705] CoA 2:0 [Acetyl coenzyme A] + Glutamate + H+, proton in the chloroplast. acetyl-CoA:L-glutamate N-acetyltransferase (reversible) (EC 2.3.1.1), encoded by At2g22910. Rhea 24292, 24293; KEGG R00259; MetaNetX MNXR190531.
- [FA0705] CoA 2:0 [Acetyl coenzyme A] + Glutamate + H+, proton + 17.3483 prot_Q9ZUR7 => N-Acetyl-L-glutamate + CoA in the chloroplast. acetyl-CoA:L-glutamate N-acetyltransferase (EC 2.3.1.1), encoded by At2g37500. Rhea 24292, 24293; KEGG R00259; MetaNetX MNXR190531.
- N-Acetyl-L-glutamate + CoA + 17.3483 prot_Q9ZUR7 => [FA0705] CoA 2:0 [Acetyl coenzyme A] + Glutamate + H+, proton in the chloroplast. acetyl-CoA:L-glutamate N-acetyltransferase (reversible) (EC 2.3.1.1), encoded by At2g37500. Rhea 24292, 24293; KEGG R00259; MetaNetX MNXR190531.
- [FA0705] CoA 2:0 [Acetyl coenzyme A] + Glutamate + H+, proton + 24.0011 prot_B5X4Z4 => N-Acetyl-L-glutamate + CoA in the chloroplast. acetyl-CoA:L-glutamate N-acetyltransferase (EC 2.3.1.1), encoded by At4g37670. Rhea 24292, 24293; KEGG R00259; MetaNetX MNXR190531.
- N-Acetyl-L-glutamate + CoA + 24.0011 prot_B5X4Z4 => [FA0705] CoA 2:0 [Acetyl coenzyme A] + Glutamate + H+, proton in the chloroplast. acetyl-CoA:L-glutamate N-acetyltransferase (reversible) (EC 2.3.1.1), encoded by At4g37670. Rhea 24292, 24293; KEGG R00259; MetaNetX MNXR190531.
- Glutamate + Oxaloacetate + 0.0205236 prot_G00607 => alpha-Ketoglutarate, 2-Oxoglutarate + Aspartate in the chloroplast. L-Aspartate:2-oxoglutarate aminotransferase (reversible) (EC 2.6.1.1), encoded by ATShahdara_2G21450. Rhea 21824, 21825; KEGG R00355; MetaNetX MNXR192556.
- alpha-Ketoglutarate, 2-Oxoglutarate + Aspartate + 0.0206248 prot_G01098 => Glutamate + Oxaloacetate in the chloroplast. L-Aspartate:2-oxoglutarate aminotransferase (EC 2.6.1.1), encoded by ATShahdara_4G38910. Rhea 21824, 21825; KEGG R00355; MetaNetX MNXR192556.
- Glutamate + Oxaloacetate + 0.0206248 prot_G01098 => alpha-Ketoglutarate, 2-Oxoglutarate + Aspartate in the chloroplast. L-Aspartate:2-oxoglutarate aminotransferase (reversible) (EC 2.6.1.1), encoded by ATShahdara_4G38910. Rhea 21824, 21825; KEGG R00355; MetaNetX MNXR192556.
- alpha-Ketoglutarate, 2-Oxoglutarate + L-Ornithine + H+, proton + 0.447731 prot_standard => Glutamate + L-glutamic in the chloroplast. L-ornithine:2-oxo-acid aminotransferase (EC 2.6.1.13), no gene assigned. Rhea 25160, 25161; KEGG R00667; MetaNetX MNXR102220. Evidence and GPR from Uniprot or BRENDA
- Glutamate + L-glutamic + 0.447731 prot_standard => alpha-Ketoglutarate, 2-Oxoglutarate + L-Ornithine + H+, proton in the chloroplast. L-ornithine:2-oxo-acid aminotransferase (reversible) (EC 2.6.1.13), no gene assigned. Rhea 25160, 25161; KEGG R00667; MetaNetX MNXR102220. Evidence and GPR from Uniprot or BRENDA
- alpha-Ketoglutarate, 2-Oxoglutarate + H+, proton + N-Acetylornithine + 7.2672 prot_G00230 => Glutamate + N-Acetyl-L-glutamate 5-semialdehyde in the chloroplast. N2-Acetyl-L-ornithine:2-oxoglutarate aminotransferase (EC 2.6.1.11), encoded by ATShahdara_1G72580. Rhea 18049, 18050; KEGG R02283; MetaNetX MNXR95388.
- Glutamate + H+, proton + N-Acetylornithine + 0.447731 prot_standard => L-Ornithine + N-Acetyl-L-glutamate in the chloroplast. N2-Acetyl-L-ornithine:L-glutamate N-acetyltransferase (EC 2.3.1.35), no gene assigned. Rhea 15349, 15350; KEGG R02282; MetaNetX MNXR102221.
- L-Ornithine + Urea + 0.00931979 prot_Q9ZPF5 => H2O, water + L-Arginine in the chloroplast. L-arginine amidinohydrolase (reversible) (EC 3.5.3.1), encoded by At4g08870. Rhea 20569, 20570; KEGG R00551; MetaNetX MNXR95945. Imported from aragem model, gpr from Uniprot
- H2O, water + Glutamine + 2.9523 prot_G00590 => Glutamate + Ammonia in the chloroplast. L-glutamine amidohydrolase (EC 1.4.7.1, 2.6.1.85, 6.3.4.2, 6.3.5.5), encoded by ATShahdara_2G27450. Rhea 15889, 15890; KEGG R00256; MetaNetX MNXR100030.
- Glutamate + N-Acetyl-L-glutamate 5-semialdehyde + 7.2672 prot_G00230 => alpha-Ketoglutarate, 2-Oxoglutarate + H+, proton + N-Acetylornithine in the chloroplast. N2-Acetyl-L-ornithine:2-oxoglutarate aminotransferase (reversible) (EC 2.6.1.11), encoded by ATShahdara_1G72580. Rhea 18049, 18050; KEGG R02283; MetaNetX MNXR95388.
- L-Arginine + 2 H+, proton + Fumarate + 0.00456598 prot_G01478 => N-(L-Arginino)succinate in the chloroplast. 2-(Nomega-L-arginino)succinate arginine-lyase (fumarate-forming) (reversible) (EC 4.3.2.1), encoded by ATShahdara_5G19190. Rhea 24020, 24021; KEGG R01086; MetaNetX MNXR138059.
- N-(L-Arginino)succinate + 0.00456598 prot_G01478 => L-Arginine + 2 H+, proton + Fumarate in the chloroplast. 2-(Nomega-L-arginino)succinate arginine-lyase (fumarate-forming) (EC 4.3.2.1), encoded by ATShahdara_5G19190. Rhea 24020, 24021; KEGG R01086; MetaNetX MNXR138059.
- H2O, water + L-Arginine + 0.00931979 prot_Q9ZPF5 => L-Ornithine + Urea in the chloroplast. L-arginine amidinohydrolase (EC 3.5.3.1), encoded by At4g08870. Rhea 20569, 20570; KEGG R00551; MetaNetX MNXR95945. Imported from aragem model, gpr from Uniprot
- L-Ornithine + Carbamoyl phosphate + 0.0126741 prot_G00322 => Orthophosphate + L-Citrulline in the chloroplast. Carbamoyl-phosphate:L-ornithine carbamoyltransferase (EC 2.1.3.3), encoded by ATShahdara_1G67520. Rhea 19513, 19514; KEGG R01398; MetaNetX MNXR102137.
- Orthophosphate + L-Citrulline + 0.105617 prot_G00322 => L-Ornithine + Carbamoyl phosphate in the chloroplast. Carbamoyl-phosphate:L-ornithine carbamoyltransferase (reversible) (EC 2.1.3.3), encoded by ATShahdara_1G67520. Rhea 19513, 19514; KEGG R01398; MetaNetX MNXR102137.
- Adenosine 5-triphosphate + Aspartate + L-Citrulline + 0.723137 prot_G01112 => Adenosine 5-monophosphate + Diphosphate, Pyrophosphate + N-(L-Arginino)succinate in the chloroplast. L-Citrulline:L-aspartate ligase (AMP-forming) (EC 6.3.4.5), encoded by ATShahdara_4G31750. Rhea 10932, 10933; KEGG R01954; MetaNetX MNXR138060.
- L-Arginine + 1.92361 prot_Q9SI64 => Agmatine + CO2, carbon dioxide in the chloroplast. L-arginine carboxy-lyase (agmatine-forming) (EC 4.1.1.19), encoded by At2g16500. Rhea 17641, 17642; KEGG R00566; MetaNetX MNXR95940. Imported from aragem model, gpr from Uniprot
- H2O, water + Agmatine + 3.51667 prot_Q9ZPF5 => Urea + Putrescine in the chloroplast. agmatine amidinohydrolase (EC 3.5.3.11), encoded by At4g08870. Rhea 13929, 13930; KEGG R01157; MetaNetX MNXR95554. Imported from aragem model, gpr from Uniprot
- L-Arginine + 1.94997 prot_O23141 => Agmatine + CO2, carbon dioxide in the chloroplast. L-arginine carboxy-lyase (agmatine-forming) (EC 4.1.1.19), encoded by At4g34710. Rhea 17641, 17642; KEGG R00566; MetaNetX MNXR95940. Imported from aragem model, gpr from Uniprot
- NADH + 2 H+, proton + (S)-1-pyrroline-5-carboxylate + 0.447731 prot_standard => L-Proline + NAD+ in the chloroplast. L-proline:NAD+ 5-oxidoreductase (reversible) (EC 1.5.1.2), no gene assigned. Rhea 14105, 14106; KEGG R01248; MetaNetX MNXR102303.
- L-Proline + NAD+ + 0.447731 prot_standard => NADH + 2 H+, proton + (S)-1-pyrroline-5-carboxylate in the chloroplast. L-proline:NAD+ 5-oxidoreductase (EC 1.5.1.2), no gene assigned. Rhea 14105, 14106; KEGG R01248; MetaNetX MNXR102303.
- Adenosine 5-triphosphate + H+, proton + N-Acetyl-L-glutamate + 0.04492 prot_G00890 => Adenosine 5-diphosphate + N-Acetyl-L-glutamate 5-phosphate in the chloroplast. ATP:N-acetyl-L-glutamate 5-phosphotransferase (EC 2.7.2.8), encoded by ATShahdara_3G53150. Rhea 14629, 14630; KEGG R02649; MetaNetX MNXR95256.
- NADPH + N-Acetyl-L-glutamate 5-phosphate + 0.447731 prot_standard => NADP+ + Orthophosphate + H+, proton + N-Acetyl-L-glutamate 5-semialdehyde in the chloroplast. N-acetyl-L-glutamate-5-semialdehyde:NADP+ 5-oxidoreductase (phosphrylating) (reversible) (EC 1.2.1.38), no gene assigned. Rhea 21588, 21589; KEGG R03443; MetaNetX MNXR95530.
- H2O, water + H+, proton + (S)-1-pyrroline-5-carboxylate => L-glutamic in the chloroplast. (spontaneous) (reversible), no gene assigned. Rhea 28234, 28235; KEGG R03314; MetaNetX MNXR153703.
- L-glutamic => H2O, water + H+, proton + (S)-1-pyrroline-5-carboxylate in the chloroplast. (spontaneous), no gene assigned. Rhea 28234, 28235; KEGG R03314; MetaNetX MNXR153703.
- H2O, water + Glutamine + 5.08203 prot_G00614 => Glutamate + Ammonia in the chloroplast. L-glutamine amidohydrolase (EC 1.4.7.1, 2.6.1.85, 6.3.4.2, 6.3.5.5), encoded by ATShahdara_2G39290. Rhea 15889, 15890; KEGG R00256; MetaNetX MNXR100030.
- H2O, water + Glutamine + 5.05549 prot_G01291 => Glutamate + Ammonia in the chloroplast. L-glutamine amidohydrolase (EC 1.4.7.1, 2.6.1.85, 6.3.4.2, 6.3.5.5), encoded by ATShahdara_5G12990. Rhea 15889, 15890; KEGG R00256; MetaNetX MNXR100030.
- H2O, water + Glutamine + 6.92819 prot_G01382 => Glutamate + Ammonia in the chloroplast. L-glutamine amidohydrolase (EC 1.4.7.1, 2.6.1.85, 6.3.4.2, 6.3.5.5), encoded by ATShahdara_5G52290. Rhea 15889, 15890; KEGG R00256; MetaNetX MNXR100030.
- H2O, water + N-Acetylornithine + 0.447731 prot_standard => Acetate + L-Ornithine + H+, proton in the chloroplast. N2-acetyl-L-ornithine amidohydrolase (EC 3.5.1.14, 3.5.1.16), no gene assigned. Rhea 15941, 15942; KEGG R00669; MetaNetX MNXR95377. Evidence and GPR from Uniprot or BRENDA
- NADP+ + Orthophosphate + H+, proton + N-Acetyl-L-glutamate 5-semialdehyde + 0.447731 prot_standard => NADPH + N-Acetyl-L-glutamate 5-phosphate in the chloroplast. N-acetyl-L-glutamate-5-semialdehyde:NADP+ 5-oxidoreductase (phosphrylating) (EC 1.2.1.38), no gene assigned. Rhea 21588, 21589; KEGG R03443; MetaNetX MNXR95530.

Genes: ATShahdara_1G36660, ATShahdara_3G36900, At1g29900, At5g53460, ATShahdara_2G27450, ATShahdara_2G39290, ATShahdara_5G12990, ATShahdara_5G52290, At2g22910, At2g37500, At4g37670, ATShahdara_2G21450, ATShahdara_4G38910, At4g08870, At2g16500, At4g34710, ATShahdara_5G19190, ATShahdara_1G67520, ATShahdara_4G31750, ATShahdara_1G72580, ATShahdara_3G53150

Subsystem: Arginine and proline metabolism